Riboflavin metabolism in Lacinutrix sp. (strain 5H-3-7-4)
Subsystem of Path2Models BMID000000141958, a genome-scale metabolic model of Lacinutrix sp. (strain 5H-3-7-4). It holds 11 reactions and 12 genes.
The model assigns no subsystems; reactions are grouped by the KEGG pathway of their KEGG reaction, so a group may be only a fragment of its pathway. Arrows are two-way because the pipeline did not curate directions.

- H(+) + ATP + flavin mononucleotide <=> diphosphate(3-) + FAD in the intracellular. ATP:FMN adenylyltransferase (EC 2.7.7.2), encoded by Lacal_0764 or MetaCyc_GHSZ_779_MONOMER. KEGG R00161.
- 3 H2O + GTP <=> 2 H(+) + diphosphate(3-) + formate + 2,5-diamino-4-hydroxy-6-(5-phosphonatoribosylamino)pyrimidine(3-) in the intracellular. GTP 7,8-8,9-dihydrolase (diphosphate-forming) (EC 3.5.4.25), encoded by Lacal_2198 or MetaCyc_GHSZ_2238_MONOMER. KEGG R00425.
- H(+) + H2O + 2,5-diamino-4-hydroxy-6-(5-phosphonatoribosylamino)pyrimidine(3-) <=> NH4(+) + 5-amino-6-(5-phospho-D-ribosylamino)uracil in the intracellular. 2,5-Diamino-6-hydroxy-4-(5-phosphoribosylamino)-pyrimidine 2-aminohydrolase (EC 3.5.4.26), encoded by Lacal_2978 or MetaCyc_GHSZ_3024_MONOMER. KEGG R03459.
- H(+) + 5-amino-6-(5-phospho-D-ribosylamino)uracil + NADPH <=> 5-amino-6-(5-phospho-D-ribitylamino)uracil + NADP(+) in the intracellular. 5-amino-6-(5-phosphoribitylamino)uracil:NADP+ 1'-oxidoreductase (EC 1.1.1.193), encoded by Lacal_2978 or MetaCyc_GHSZ_3024_MONOMER. KEGG R03458.
- 5-amino-6-(D-ribitylamino)uracil + phosphate <=> 5-amino-6-(5-phospho-D-ribitylamino)uracil + H2O in the intracellular. R07280 (EC 3.1.3.-), no gene assigned. KEGG R07280.
- 2 H(+) + flavin mononucleotide + NADPH <=> FMNH2 + NADP(+) in the intracellular. FMNH2:NADP+ oxidoreductase (EC 1.5.1.-, 1.5.1.29, 1.5.1.38, 1.5.1.39), encoded by MetaCyc_GHSZ_914_MONOMER or MetaCyc_GHSZ_2362_MONOMER. KEGG R05706.
- H(+) + 1-deoxy-L-glycero-tetrulose 4-phosphate + formate <=> D-ribulose 5-phosphate(2-) in the intracellular. D-ribulose 5-phosphate formate-lyase (L-3,4-dihydroxybutan-2-one 4-phosphate-forming) (EC 4.1.99.12), encoded by Lacal_2198 or MetaCyc_GHSZ_2238_MONOMER. KEGG R07281.
- H(+) + flavin mononucleotide + ADP <=> riboflavin + ATP in the intracellular. ATP:riboflavin 5'-phosphotransferase (EC 2.7.1.26), encoded by Lacal_0764 or MetaCyc_GHSZ_779_MONOMER. KEGG R00549.
- H(+) + riboflavin + 5-amino-6-(D-ribitylamino)uracil <=> H(+) + 2 6,7-dimethyl-8-(1-D-ribityl)lumazine in the intracellular. 6,7-Dimethyl-8-(1-D-ribityl)lumazine:6,7-dimethyl-8-(1-D-ribityl)lumazine 2,3-butanediyltransferase (EC 2.5.1.9), encoded by Lacal_0968 or MetaCyc_GHSZ_983_MONOMER. KEGG R00066.
- H(+) + 6,7-dimethyl-8-(1-D-ribityl)lumazine + 2 H2O + phosphate <=> H(+) + 1-deoxy-L-glycero-tetrulose 4-phosphate + 5-amino-6-(D-ribitylamino)uracil in the intracellular. 5-amino-6-(D-ribitylamino)uracil butanedionetransferase (EC 2.5.1.78, 2.5.1.9), encoded by Lacal_1866 or MetaCyc_GHSZ_1902_MONOMER. KEGG R04457.
- H(+) + CDP + flavin mononucleotide <=> riboflavin + CTP(3-) in the intracellular. CTP:riboflavin 5'-phosphotransferase (EC 2.7.1.161), encoded by Lacal_0764. KEGG R08574.